One subsystem of Prevotella_SEED_model (itsamit/BovineGut), a genome-scale metabolic model of an organism or community that the file does not name: 10 reactions and 6 genes.
The model file names no subsystems; reactions are grouped by the subsystem or pathway that their identifiers have in BiGG, VMH, KEGG or MetaCyc, so a group may be only a fragment of its pathway.

- D-Ribulose5-phosphate => Formate + H+ + 3-4-dihydroxy-2-butanone4-phosphate in the cytosol_0. D ribulose 5 phosphate formate lyase L 3 4 dihydroxybutan 2 one 4 phosphate forming (EC 4.1.99.12), encoded by fig|6666666.670881.peg.2013 and fig|6666666.670881.peg.2013.
- 4--1-D-Ribitylamino-5-aminouracil + 3-4-dihydroxy-2-butanone4-phosphate <=> 2 H2O + Phosphate + H+ + 6-7-Dimethyl-8--1-D-ribityllumazine in the cytosol_0. 5 amino 6 D ribitylaminouracil butanedionetransferase (EC 2.5.1.78), encoded by fig|6666666.670881.peg.198.
- H+ + 2 6-7-Dimethyl-8--1-D-ribityllumazine => Riboflavin + 4--1-D-Ribitylamino-5-aminouracil in the cytosol_0. 6 7 Dimethyl 8 1 D ribityllumazine 6 7 dimethyl 8 1 D ribityllumazine 2 3 butanediyltransferase (EC 2.5.1.9), encoded by fig|6666666.670881.peg.1441.
- ATP + Riboflavin <=> ADP + FMN + H+ in the cytosol_0. ATP:riboflavin 5'-phosphotransferase (EC 2.7.1.26), encoded by fig|6666666.670881.peg.2735 and fig|6666666.670881.peg.2735.
- ATP + FMN => PPi + FAD in the cytosol_0. ATP:FMN adenylyltransferase (EC 2.7.7.2), encoded by fig|6666666.670881.peg.2735 and fig|6666666.670881.peg.2735.
- 3 H2O + GTP => PPi + Formate + 3 H+ + 2,5-Diamino-6-(5'-phosphoribosylamino)-4-pyrimidineone in the cytosol_0. GTP 7 8 8 9 dihydrolase diphosphate forming (EC 3.5.4.25), encoded by fig|6666666.670881.peg.2013.
- H2O + H+ + 2,5-Diamino-6-(5'-phosphoribosylamino)-4-pyrimidineone => NH3 + 5-Amino-6--5-phosphoribosylaminouracil in the cytosol_0. 2 5 Diamino 6 hydroxy 4 5 phosphoribosylamino pyrimidine 2 aminohydrolase (EC 3.5.4.26), encoded by (fig|6666666.670881.peg.2509 and fig|6666666.670881.peg.2509) or fig|6666666.670881.peg.1638.
- NADP + 5-Amino-6--5-phosphoribitylaminouracil <=> NADPH + H+ + 5-Amino-6--5-phosphoribosylaminouracil in the cytosol_0. 5-amino-6-(5-phosphoribitylamino)uracil:NADP+ 1'-oxidoreductase (EC 1.1.1.193), encoded by fig|6666666.670881.peg.2509 or fig|6666666.670881.peg.2509.
- H2O + 5-Amino-6--5-phosphoribitylaminouracil => Phosphate + 4--1-D-Ribitylamino-5-aminouracil in the cytosol_0. pyrimidine phosphatase (EC 3.1.3.-, 3.1.3.104), encoded by unknown gene.
- O2 + FMNH2 => H2O + D-Erythrose4-phosphate + Dimethylbenzimidazole in the cytosol_0. R09083 (EC 1.13.11.79, 1.14.99.40), no gene assigned.

Genes: fig|6666666.670881.peg.2013, fig|6666666.670881.peg.2735, fig|6666666.670881.peg.198, fig|6666666.670881.peg.1441, fig|6666666.670881.peg.2509, fig|6666666.670881.peg.1638

Subsystem: Riboflavin metabolism